One subsystem of AGORA2 Enterococcus faecium E1622, a genome-scale metabolic model of Enterococcus faecium E1622, version 2.01: 6 reactions.

1. Cobinamide adenyltransferase, EC 2.5.1.17
   ATP + Cobinamide + H+ <=> Adenosyl cobinamide + triphosphate(5-)  (cytosol)
   MetaNetX MNXR81868

2. Adenosyl cobinamide kinase, EC 2.7.1.156
   Adenosyl cobinamide + ATP => Adenosyl cobinamide phosphate + ADP + H+  (cytosol)
   MetaNetX MNXR81559

3. Adenosyl cobinamide phosphate guanyltransferase, EC 2.7.1.156
   Adenosyl cobinamide phosphate + GTP + H+ => Adenosine-GDP-cobinamide + Diphosphate  (cytosol)
   MetaNetX MNXR356

4. Adenosylcobalamin 5-phosphate synthase, EC 3.1.3.73
   Adenosine-GDP-cobinamide + N1-(alpha-D-ribosyl)-5,6-dimethylbenzimidazole => Adenosylcobalamin + GMP + H+  (cytosol)
   MetaNetX MNXR81563

5. Oxygen Independent coproporphyrinogen-III oxidase, EC 1.3.99.22
   2 S-Adenosyl-L-methionine + Coproporphyrinogen III => 2 CO2 + 2 5-Deoxyadenosine + 2 L-methionine + Protoporphyrinogen IX  (cytosol)
   MetaNetX MNXR1273

6. alpha-ribazole 5-phosphate phosphatase, EC 3.1.3.-
   N1-(5-Phospho-alpha-D-ribosyl)-5,6-dimethylbenzimidazole + H2O => phosphate + N1-(alpha-D-ribosyl)-5,6-dimethylbenzimidazole  (cytosol)
   MetaNetX MNXR4671

Subsystem: Vitamin B12 metabolism